Genome-scale model of Yarrowia lipolytica W29 (yhong075-sketch/iyali26_gem): Transport, ER to ER membrane
Organism: Yarrowia lipolytica
4 reactions.

reaction | equation | compartment | EC | gene rule | PMID
lignoceric acid transport, ER membrane-ER | lignoceric acid [endosomal membrane] <-> lignoceric acid [endoplasmic reticulum] | several | - | - | -
cerotic acid transport, ER membrane-ER | cerotic acid [endosomal membrane] <-> cerotic acid [endoplasmic reticulum] | several | - | - | -
ergosterol transport, ER-ER membrane | ergosterol [endoplasmic reticulum] <-> ergosterol [endosomal membrane] | several | - | - | -
phosphate transport, ER-ER membrane | phosphate [endoplasmic reticulum] -> phosphate [endosomal membrane] | several | - | - | -